One subsystem of LC1_DRAFT (liandut/iAL1080_ModelQCer), a genome-scale metabolic model of an organism or community that the file does not name: 239 reactions and 185 genes (part 1 of 2).
The model file names no subsystems; reactions are grouped by the subsystem or pathway that their identifiers have in BiGG, VMH, KEGG or MetaCyc, so a group may be only a fragment of its pathway.

1. 1,2 diacylglycerol transport via flipping (periplasm to cytoplasm, n-C14:0)
   1,2-Diacyl-sn-glycerol (ditetradecanoyl, n-C14:0) [periplasm] -> 1,2-Diacyl-sn-glycerol (ditetradecanoyl, n-C14:0) [cytosol]
   MetaNetX MNXR94676

2. 1,2 diacylglycerol transport via flipping (periplasm to cytoplasm, n-C16:0)
   1,2-Diacyl-sn-glycerol (dihexadecanoyl, n-C16:0) [periplasm] -> 1,2-Diacyl-sn-glycerol (dihexadecanoyl, n-C16:0) [cytosol]
   MetaNetX MNXR94678

3. 1,2 diacylglycerol transport via flipping (periplasm to cytoplasm, n-C18:0)
   1,2-Diacyl-sn-glycerol (dioctadecanoyl, n-C18:0) [periplasm] -> 1,2-Diacyl-sn-glycerol (dioctadecanoyl, n-C18:0) [cytosol]
   MetaNetX MNXR94680

4. 1,2 diacylglycerol transport via flipping (periplasm to cytoplasm, n-C18:1)
   1,2-Diacyl-sn-glycerol (dioctadec-11-enoyl, n-C18:1) [periplasm] -> 1,2-Diacyl-sn-glycerol (dioctadec-11-enoyl, n-C18:1) [cytosol]
   MetaNetX MNXR94681

5. 2 5 diketo D gluconate transport via proton symport  reversible  periplasm
   2,5-diketo-D-gluconate [periplasm] + H+ [periplasm] -> 2,5-diketo-D-gluconate [cytosol] + H+ [cytosol]

6. 2-Acyl-sn-glycero-3-phosphoethanolamine (n-C12:0) transporter via facilitated diffusion (periplasm)
   2-Acyl-sn-glycero-3-phosphoethanolamine (n-C12:0) [periplasm] -> 2-Acyl-sn-glycero-3-phosphoethanolamine (n-C12:0) [cytosol]
   MetaNetX MNXR94750

7. 2-Acyl-sn-glycero-3-phosphoethanolamine (n-C14:0) transporter via facilitated diffusion (periplasm)
   2-Acyl-sn-glycero-3-phosphoethanolamine (n-C14:0) [periplasm] -> 2-Acyl-sn-glycero-3-phosphoethanolamine (n-C14:0) [cytosol]
   MetaNetX MNXR94751

8. 2-Acyl-sn-glycero-3-phosphoethanolamine (n-C14:1) transporter via facilitated diffusion (periplasm)
   2-Acyl-sn-glycero-3-phosphoethanolamine (n-C14:1) [periplasm] -> 2-Acyl-sn-glycero-3-phosphoethanolamine (n-C14:1) [cytosol]
   MetaNetX MNXR94752

9. 2-Acyl-sn-glycero-3-phosphoethanolamine (n-C16:0) transporter via facilitated diffusion (periplasm)
   2-Acyl-sn-glycero-3-phosphoethanolamine (n-C16:0) [periplasm] -> 2-Acyl-sn-glycero-3-phosphoethanolamine (n-C16:0) [cytosol]
   Genes: EHJ93835_1
   MetaNetX MNXR94753

10. 2-Acyl-sn-glycero-3-phosphoethanolamine (n-C16:1) transporter via facilitated diffusion (periplasm)
   2-Acyl-sn-glycero-3-phosphoethanolamine (n-C16:1) [periplasm] -> 2-Acyl-sn-glycero-3-phosphoethanolamine (n-C16:1) [cytosol]
   Genes: EHJ93835_1
   MetaNetX MNXR94754

11. 2-Acyl-sn-glycero-3-phosphoethanolamine (n-C18:0) transporter via facilitated diffusion (periplasm)
   2-Acyl-sn-glycero-3-phosphoethanolamine (n-C18:0) [periplasm] -> 2-Acyl-sn-glycero-3-phosphoethanolamine (n-C18:0) [cytosol]
   Genes: EHJ93835_1
   MetaNetX MNXR94755

12. 2-Acyl-sn-glycero-3-phosphoethanolamine (n-C18:1) transporter via facilitated diffusion (periplasm)
   2-Acyl-sn-glycero-3-phosphoethanolamine (n-C18:1) [periplasm] -> 2-Acyl-sn-glycero-3-phosphoethanolamine (n-C18:1) [cytosol]
   Genes: EHJ93835_1
   MetaNetX MNXR94756

13. 2-Acyl-sn-glycero-3-phosphoglycerol (n-C12:0) transporter via facilitated diffusion (periplasm)
   2-Acyl-sn-glycero-3-phosphoglycerol (n-C12:0) [periplasm] -> 2-Acyl-sn-glycero-3-phosphoglycerol (n-C12:0) [cytosol]
   MetaNetX MNXR94764

14. 2-Acyl-sn-glycero-3-phosphoglycerol (n-C14:0) transporter via facilitated diffusion (periplasm)
   2-Acyl-sn-glycero-3-phosphoglycerol (n-C14:0) [periplasm] -> 2-Acyl-sn-glycero-3-phosphoglycerol (n-C14:0) [cytosol]
   MetaNetX MNXR94765

15. 2-Acyl-sn-glycero-3-phosphoglycerol (n-C14:1) transporter via facilitated diffusion (periplasm)
   2-Acyl-sn-glycero-3-phosphoglycerol (n-C14:1) [periplasm] -> 2-Acyl-sn-glycero-3-phosphoglycerol (n-C14:1) [cytosol]
   MetaNetX MNXR94766

16. 2-Acyl-sn-glycero-3-phosphoglycerol (n-C16:0) transporter via facilitated diffusion (periplasm)
   2-Acyl-sn-glycero-3-phosphoglycerol (n-C16:0) [periplasm] -> 2-Acyl-sn-glycero-3-phosphoglycerol (n-C16:0) [cytosol]
   Genes: EHJ93835_1
   MetaNetX MNXR94767

17. 2-Acyl-sn-glycero-3-phosphoglycerol (n-C16:1) transporter via facilitated diffusion (periplasm)
   2-Acyl-sn-glycero-3-phosphoglycerol (n-C16:1) [periplasm] -> 2-Acyl-sn-glycero-3-phosphoglycerol (n-C16:1) [cytosol]
   Genes: EHJ93835_1
   MetaNetX MNXR94768

18. 2-Acyl-sn-glycero-3-phosphoglycerol (n-C18:0) transporter via facilitated diffusion (periplasm)
   2-Acyl-sn-glycero-3-phosphoglycerol (n-C18:0) [periplasm] -> 2-Acyl-sn-glycero-3-phosphoglycerol (n-C18:0) [cytosol]
   Genes: EHJ93835_1
   MetaNetX MNXR94769

19. 2-Acyl-sn-glycero-3-phosphoglycerol (n-C18:1) transporter via facilitated diffusion (periplasm)
   2-Acyl-sn-glycero-3-phosphoglycerol (n-C18:1) [periplasm] -> 2-Acyl-sn-glycero-3-phosphoglycerol (n-C18:1) [cytosol]
   Genes: EHJ93835_1
   MetaNetX MNXR94770

20. H+/Isovalerate symport (periplasm)
   3-Methylbutanoic acid [periplasm] + H+ [periplasm] -> 3-Methylbutanoic acid [cytosol] + H+ [cytosol]
   Genes: EHJ92902_1
   MetaNetX MNXR94916

21. Na+/Isovalerate symport (periplasm)
   3-Methylbutanoic acid [periplasm] + Sodium [periplasm] -> 3-Methylbutanoic acid [cytosol] + Sodium [cytosol]
   Genes: EHJ92902_1
   MetaNetX MNXR94917

22. 3OXOADPt LPAREN pp RPAREN
   3-Oxoadipate [periplasm] + H+ [periplasm] -> 3-Oxoadipate [cytosol] + H+ [cytosol]
   MetaNetX MNXR94969

23. Acetoacetate transport via proton symport  (periplasm)
   Acetoacetate [periplasm] + H+ [periplasm] -> Acetoacetate [cytosol] + H+ [cytosol]
   Genes: EHJ92981_1
   MetaNetX MNXR95207

24. Acetaldehyde reversible transport (periplasm)
   Acetaldehyde [periplasm] <-> Acetaldehyde [cytosol]
   Genes: none (spontaneous)
   MetaNetX MNXR95212

25. N-Acetyl-D-glucosamine transport via PEP:Pyr PTS  (periplasm)
   N-Acetyl-D-glucosamine [periplasm] + Phosphoenolpyruvate [cytosol] -> N-Acetyl-D-glucosamine 6-phosphate [cytosol] + Pyruvate [cytosol]
   Genes: EHJ91157_1
   MetaNetX MNXR95253

26. N-acetyl-D-mannosamine transport via PTS  (periplasm)
   N-Acetyl-D-mannosamine [periplasm] + Phosphoenolpyruvate [cytosol] -> N-Acetyl-D-mannosamine 6-phosphate [cytosol] + Pyruvate [cytosol]
   Genes: EHJ91157_1
   MetaNetX MNXR95275

27. N-acetylmuramate transport via PEP:Pyr PTS (periplasm)
   N-Acetylmuramate [periplasm] + Phosphoenolpyruvate [cytosol] -> N-acetylmuramate 6-phosphate [cytosol] + Pyruvate [cytosol]
   Genes: EHJ91157_1
   MetaNetX MNXR95278

28. Citrate transport via sodium symport  periplasm
   Cis-Aconitate [periplasm] + Sodium [periplasm] -> Cis-Aconitate [cytosol] + Sodium [cytosol]
   Genes: EHJ94406_1 and EHJ94475_1 and EHJ94476_1

29. Cisaconitate transport periplasm
   Cis-Aconitate [periplasm] -> Cis-Aconitate [cytosol]
   Genes: EHJ94474_1 and EHJ94476_1
   MetaNetX MNXR95381

30. O-Acetyl-L-serine export via facilitated transport
   O-Acetyl-L-serine [cytosol] -> O-Acetyl-L-serine [periplasm]
   Genes: EHJ92108_1 or EHJ92858_1 or EHJ92984_1 or EHJ93469_1
   Rhea 29659, 29660; MetaNetX MNXR95416

31. Acetate reversible transport via proton symport (periplasm)
   Acetate [periplasm] + H+ [periplasm] -> Acetate [cytosol] + H+ [cytosol]
   Genes: EHJ92902_1
   MetaNetX MNXR95429

32. Na+/Acetate symport (periplasm)
   Acetate [periplasm] + Sodium [periplasm] -> Acetate [cytosol] + Sodium [cytosol]
   Genes: EHJ92902_1
   MetaNetX MNXR95430

33. Adenine transport via proton symport (reversible) (periplasm)
   Adenine [periplasm] + H+ [periplasm] -> Adenine [cytosol] + H+ [cytosol]
   Genes: EHJ91926_1
   Rhea 28719, 28720; MetaNetX MNXR95446

34. AEP transport via ABC system periplasm
   2-Aminoethylphosphonate [periplasm] + ATP [cytosol] + H2O [cytosol] -> 2-Aminoethylphosphonate [cytosol] + ADP [cytosol] + H+ [cytosol] + Phosphate [cytosol]
   Genes: (EHJ93746_1 and EHJ93747_1) or (EHJ94628_1 and EHJ94629_1 and EHJ94630_1)
   Rhea 32775, 32776; MetaNetX MNXR95498

35. Quorum signal AI-2 exporter
   (2R,4S)-2-methyl-2,3,3,4-tetrahydroxytetrahydrofuran [cytosol] -> (2R,4S)-2-methyl-2,3,3,4-tetrahydroxytetrahydrofuran [periplasm]
   Genes: EHJ92328_1

36. D-alanyl-D-alanine (DalaDala) transport via ABC system (periplasm)
   D-Alanyl-D-alanine [periplasm] + ATP [cytosol] + H2O [cytosol] -> ADP [cytosol] + D-Alanyl-D-alanine [cytosol] + H+ [cytosol] + Phosphate [cytosol]
   Genes: EHJ93724_1 or (EHJ92037_1 and EHJ93725_1) or (EHJ92495_1 and EHJ93724_1) or (EHJ92036_1 and EHJ92037_1 and EHJ93626_1 and EHJ93627_1) or (EHJ92037_1 and EHJ92038_1 and EHJ93626_1 and EHJ93627_1) or (EHJ92037_1 and EHJ92038_1 and EHJ93627_1 and EHJ93628_1) or (EHJ92037_1 and EHJ93626_1 and EHJ93627_1 and EHJ93725_1) or (EHJ92037_1 and EHJ92038_1 and EHJ93626_1 and EHJ93627_1 and EHJ93628_1)
   MetaNetX MNXR95677

37. L-alanine transport via ABC system (periplasm)
   L-Alanine [periplasm] + ATP [cytosol] + H2O [cytosol] -> ADP [cytosol] + L-Alanine [cytosol] + H+ [cytosol] + Phosphate [cytosol]
   Genes: EHJ91145_1 or (EHJ91145_1 and EHJ91460_1) or (EHJ91457_1 and EHJ91460_1) or (EHJ91144_1 and EHJ91457_1 and EHJ91460_1 and EHJ94091_1) or (EHJ94088_1 and EHJ94089_1 and EHJ94090_1 and EHJ94091_1 and EHJ94093_1)
   MetaNetX MNXR95703

38. L-alanine transport in via sodium symport (periplasm)
   L-Alanine [periplasm] + Sodium [periplasm] -> L-Alanine [cytosol] + Sodium [cytosol]
   Genes: EHJ92446_1 or EHJ92816_1
   Rhea 29283, 29284; MetaNetX MNXR95692

39. Allantoin transport in via proton symport (periplasm)
   Allantoin [periplasm] + H+ [periplasm] -> Allantoin [cytosol] + H+ [cytosol]
   Genes: EHJ92869_1
   MetaNetX MNXR95770

40. Ampicilin transport  periplasm
   Ampicillin [periplasm] -> Ampicillin [cytosol]

41. Arbutin transport via PEP:Pyr PTS (periplasm)
   Arbutin [periplasm] + Phosphoenolpyruvate [cytosol] -> Arbutin 6-phosphate [cytosol] + Pyruvate [cytosol]
   Genes: EHJ91157_1
   Rhea 34943, 34944; MetaNetX MNXR95932

42. Arsenite transporter via sodium antiport (periplasm)
   Arsenite [cytosol] + Sodium [periplasm] -> Arsenite [periplasm] + Sodium [cytosol]
   Genes: EHJ92239_1
   MetaNetX MNXR96071

43. L-aspartate transport via ABC system (periplasm), EC 3.6.3.21
   L-Aspartate [periplasm] + ATP [cytosol] + H2O [cytosol] -> ADP [cytosol] + L-Aspartate [cytosol] + H+ [cytosol] + Phosphate [cytosol]
   Genes: EHJ94273_1 or EHJ94762_1 or EHJ94763_1 or (EHJ92688_1 and EHJ94762_1) or (EHJ92688_1 and EHJ94763_1) or (EHJ94442_1 and EHJ94443_1 and EHJ94444_1 and EHJ94445_1)
   Rhea 29039, 29040; MetaNetX MNXR96103

44. L-aspartate uptake via facillitated diffusion
   L-Aspartate [periplasm] <-> L-Aspartate [cytosol]
   Genes: EHJ92843_1

45. Transport of (r)-3-hydroxybutanoate [extraorganism-cytosol](passive)
   (R)-3-Hydroxybutanoate [periplasm] + H+ [periplasm] -> (R)-3-Hydroxybutanoate [cytosol] + H+ [cytosol]
   Genes: EHJ91582_1
   MetaNetX MNXR96249

46. Butanediol  pasive diffusion
   R R 2 3 Butanediol [periplasm] <-> R R 2 3 Butanediol [cytosol]

47. Butanesulfonate transport via ABC system (periplasm)
   ATP [cytosol] + Butanesulfonate [periplasm] + H2O [cytosol] -> ADP [cytosol] + Butanesulfonate [cytosol] + H+ [cytosol] + Phosphate [cytosol]
   Genes: EHJ92495_1 or EHJ94469_1 or (EHJ91262_1 and EHJ94469_1) or (EHJ92218_1 and EHJ94470_1) or (EHJ92495_1 and EHJ94470_1)
   MetaNetX MNXR96350

48. Butyrate transport via proton symport, reversible (periplasm)
   Butyrate (n-C4:0) [periplasm] + H+ [periplasm] -> Butyrate (n-C4:0) [cytosol] + H+ [cytosol]
   Genes: EHJ92902_1 or EHJ92981_1
   MetaNetX MNXR96353

49. Butyrate transport via sodium symport (periplasm)
   Butyrate (n-C4:0) [periplasm] + Sodium [periplasm] -> Butyrate (n-C4:0) [cytosol] + Sodium [cytosol]
   Genes: EHJ92902_1
   MetaNetX MNXR96354

50. Benzoate transport in via proton symport (periplasm)
   Benzoate [periplasm] + H+ [periplasm] -> Benzoate [cytosol] + H+ [cytosol]
   MetaNetX MNXR96371

51. Calcium transport via ABC system (periplasm), EC 3.6.3.8
   ATP [cytosol] + Calcium [periplasm] + H2O [cytosol] -> ADP [cytosol] + Calcium [cytosol] + H+ [cytosol] + Phosphate [cytosol]
   Genes: EHJ91790_1
   Rhea 18105, 18106; MetaNetX MNXR96434

52. Cadmium (Cd+2) transport out via proton antiport (periplasm)
   Cadmium [cytosol] + H+ [periplasm] + Potassium [periplasm] -> Cadmium [periplasm] + H+ [cytosol] + Potassium [cytosol]
   Genes: EHJ91151_1 or EHJ91546_1 or EHJ92265_1 or (EHJ91151_1 and EHJ91546_1)
   MetaNetX MNXR96498

53. L-Cysteinylglycine (Cys-Gly) transport via ABC system (periplasm)
   ATP [cytosol] + Cys Gly [periplasm] + H2O [cytosol] -> ADP [cytosol] + Cys Gly [cytosol] + H+ [cytosol] + Phosphate [cytosol]
   Genes: (EHJ92037_1 and EHJ93725_1) or (EHJ92036_1 and EHJ92037_1 and EHJ93626_1 and EHJ93627_1) or (EHJ92037_1 and EHJ92038_1 and EHJ93626_1 and EHJ93627_1) or (EHJ92037_1 and EHJ92038_1 and EHJ93627_1 and EHJ93628_1) or (EHJ92037_1 and EHJ93626_1 and EHJ93627_1 and EHJ93725_1) or (EHJ92037_1 and EHJ92038_1 and EHJ93626_1 and EHJ93627_1 and EHJ93628_1)
   MetaNetX MNXR96656

54. Chitobiose transport via PEP:Pyr PTS (periplasm)
   N,N'-diacetylchitobiose [periplasm] + Phosphoenolpyruvate [cytosol] -> Diacetylchitobiose-6-phosphate [cytosol] + Pyruvate [cytosol]
   Genes: EHJ91157_1
   MetaNetX MNXR138170

55. Cinnamic acid transport  diffusion  periplasm
   Trans-Cinnamate [cytosol] <-> Trans-Cinnamate [periplasm]

56. Citrate transport via sodium symport  periplasm
   Citrate [periplasm] + Sodium [periplasm] -> Citrate [cytosol] + Sodium [cytosol]
   Genes: EHJ94406_1 and EHJ94475_1 and EHJ94476_1

57. Citrate transport periplasm
   Citrate [periplasm] -> Citrate [cytosol]
   Genes: EHJ94474_1 and EHJ94476_1
   Rhea 33183, 33184; MetaNetX MNXR96756

58. Chloramphenicol transport via diffusion  periplasm to cytosol
   Chloramphenicol [periplasm] -> Chloramphenicol [cytosol]

59. CO2 transporter via diffusion (periplasm)
   CO2 [periplasm] <-> CO2 [cytosol]
   Genes: none (spontaneous)
   MetaNetX MNXR96810

60. Cobalt transport out via proton antiporter (periplasm)
   Co2+ [cytosol] + H+ [periplasm] + Potassium [periplasm] -> Co2+ [periplasm] + H+ [cytosol] + Potassium [cytosol]
   Genes: EHJ91151_1 or EHJ91546_1 or EHJ92265_1 or (EHJ91151_1 and EHJ91546_1)
   MetaNetX MNXR96822

61. Conyferyl alcohol transport via diffusion   periplasm
   Coniferol [periplasm] <-> Coniferol [cytosol]
   MetaNetX MNXR96848

62. L-carnitine transport via ABC system (periplasm)
   ATP [cytosol] + L-Carnitine [periplasm] + H2O [cytosol] -> ADP [cytosol] + L-Carnitine [cytosol] + H+ [cytosol] + Phosphate [cytosol]
   Genes: EHJ91228_1 or EHJ92449_1
   Rhea 38719, 38720; MetaNetX MNXR96905

63. Chromate transport via ABC system (periplasm)
   ATP [cytosol] + Chromate [periplasm] + H2O [cytosol] -> ADP [cytosol] + Chromate [cytosol] + H+ [cytosol] + Phosphate [cytosol]
   Genes: EHJ92345_1 or (EHJ92343_1 and EHJ92345_1)
   MetaNetX MNXR96912

64. Cytosine transport in via proton symport (periplasm)
   Cytosine [periplasm] + H+ [periplasm] -> Cytosine [cytosol] + H+ [cytosol]
   Genes: EHJ94760_1
   Rhea 29935, 29936; MetaNetX MNXR96929

65. Copper transport via ABC system (periplasm), EC 3.6.3.4
   ATP [cytosol] + Copper [periplasm] + H2O [cytosol] -> ADP [cytosol] + Copper [cytosol] + H+ [cytosol] + Phosphate [cytosol]
   Genes: EHJ92893_1
   Rhea 10376, 10377; MetaNetX MNXR96952

66. Cyanate transport via proton symport  periplasm
   Hydrogen cyanide [periplasm] + H+ [periplasm] -> Hydrogen cyanide [cytosol] + H+ [cytosol]
   Genes: EHJ91892_1

67. D-alanine transport via ABC peptide transporter
   D-Alanine [periplasm] + ATP [cytosol] + H2O [cytosol] -> ADP [cytosol] + D-Alanine [cytosol] + H+ [cytosol] + Phosphate [cytosol]
   Genes: EHJ91458_1 and EHJ91460_1 and EHJ92565_1

68. M-diaminopimelic acid ABC transport (periplasm)
   Meso-2,6-Diaminoheptanedioate [periplasm] + ATP [cytosol] + H2O [cytosol] -> Meso-2,6-Diaminoheptanedioate [cytosol] + ADP [cytosol] + H+ [cytosol] + Phosphate [cytosol]
   Genes: EHJ94929_1
   MetaNetX MNXR97146

69. 1-deoxy-d-xyluose transport
   1-deoxy-D-xylulose [periplasm] + H+ [periplasm] -> 1-deoxy-D-xylulose [cytosol] + H+ [cytosol]
   MetaNetX MNXR97834

70. Ethanolamine transport in via proton symport
   Ethanolamine [periplasm] + H+ [periplasm] -> Ethanolamine [cytosol] + H+ [cytosol]
   Genes: EHJ93693_1
   MetaNetX MNXR97975

71. Ethanol reversible transport via diffusion (periplasm)
   Ethanol [periplasm] <-> Ethanol [cytosol]
   Genes: none (spontaneous)
   Rhea 35267, 35268; MetaNetX MNXR97980

72. Fatty-acid--CoA ligase (pentanoate / valerate transport via vectoral Co-A coupling)
   ATP [cytosol] + CoA [cytosol] + H+ [periplasm] + Pentanoate [periplasm] -> AMP [cytosol] + H+ [cytosol] + Diphosphate [cytosol] + Pentanoyl-CoA [cytosol]
   Genes: EHJ92232_1 or EHJ92294_1
   MetaNetX MNXR99203

73. FAD transporter, periplasm
   FAD [cytosol] -> FAD [periplasm]
   Genes: EHJ91767_1

74. Formaldehyde transport via diffusion (periplasm)
   Formaldehyde [periplasm] <-> Formaldehyde [cytosol]
   Genes: none (spontaneous)
   MetaNetX MNXR99238

75. Ferribactin  ABC system  cytoplasm to periplasm
   ATP [cytosol] + Ferribactin Pputida KT2440 specific [cytosol] + H2O [cytosol] -> ADP [cytosol] + Ferribactin Pputida KT2440 specific [periplasm] + H+ [cytosol] + Phosphate [cytosol]
   Genes: EHJ93426_1

76. Iron (III) transport via ABC system (GTP) (periplasm)
   Iron (Fe3+) [periplasm] + GTP [cytosol] + H2O [cytosol] -> Iron (Fe3+) [cytosol] + GDP [cytosol] + H+ [cytosol] + Phosphate [cytosol]
   Genes: EHJ91432_1
   MetaNetX MNXR99513

77. Enterochelin transport2 via ABC system periplasm
   ATP [cytosol] + Enterochelin [cytosol] + H2O [cytosol] -> ADP [cytosol] + Enterochelin [periplasm] + H+ [cytosol] + Phosphate [cytosol]
   Genes: EHJ92700_1
   MetaNetX MNXR99542

78. Ferulate transport via diffusion   periplasm
   Ferulate [periplasm] <-> Ferulate [cytosol]
   MetaNetX MNXR99584

79. FMN transporter, periplasm
   FMN C17H19N4O9P [cytosol] -> FMN C17H19N4O9P [periplasm]
   Genes: EHJ91767_1

80. D-fructuronate transport via proton symport, reversible (periplasm)
   D-Fructuronate [periplasm] + H+ [periplasm] -> D-Fructuronate [cytosol] + H+ [cytosol]
   Rhea 28871, 28872; MetaNetX MNXR99658

81. Fructose transport via PEP:Pyr PTS (f6p generating) (periplasm)
   D-Fructose [periplasm] + Phosphoenolpyruvate [cytosol] -> D-Fructose 6-phosphate [cytosol] + Pyruvate [cytosol]
   Genes: EHJ91157_1
   MetaNetX MNXR99662

82. D-fructose transport via PEP:Pyr PTS (periplasm)
   D-Fructose [periplasm] + Phosphoenolpyruvate [cytosol] -> D-Fructose 1-phosphate [cytosol] + Pyruvate [cytosol]
   Genes: EHJ91157_1 or (EHJ92149_1 and EHJ92151_1)
   MetaNetX MNXR99661

83. Fumarate transport via diffusion in (periplasm)
   Fumarate [periplasm] <-> Fumarate [cytosol]
   Genes: EHJ92843_1

84. Sn-glycerol-3-phosphocholine transport via ABC system (periplasm)
   ATP [cytosol] + Sn-Glycero-3-phosphocholine [periplasm] + H2O [cytosol] -> ADP [cytosol] + Sn-Glycero-3-phosphocholine [cytosol] + H+ [cytosol] + Phosphate [cytosol]
   Genes: EHJ92125_1 and EHJ93976_1 and EHJ93977_1 and EHJ93978_1
   MetaNetX MNXR99873

85. Sn-glycerol-3-phosphoethanolamine transport via ABC system (periplasm)
   ATP [cytosol] + Sn-Glycero-3-phosphoethanolamine [periplasm] + H2O [cytosol] -> ADP [cytosol] + Sn-Glycero-3-phosphoethanolamine [cytosol] + H+ [cytosol] + Phosphate [cytosol]
   Genes: EHJ92125_1 and EHJ93976_1 and EHJ93977_1 and EHJ93978_1
   MetaNetX MNXR99883

86. Sn-glycerol-3-phosphoglycerol transport via ABC system (periplasm)
   ATP [cytosol] + Glycerophosphoglycerol [periplasm] + H2O [cytosol] -> ADP [cytosol] + Glycerophosphoglycerol [cytosol] + H+ [cytosol] + Phosphate [cytosol]
   Genes: EHJ92125_1 and EHJ93976_1 and EHJ93977_1 and EHJ93978_1
   MetaNetX MNXR99885

87. Sn-glycerol-3-phosphoethanolamine transport via ABC system (periplasm)
   ATP [cytosol] + Sn-Glycero-3-phospho-1-inositol [periplasm] + H2O [cytosol] -> ADP [cytosol] + Sn-Glycero-3-phospho-1-inositol [cytosol] + H+ [cytosol] + Phosphate [cytosol]
   Genes: EHJ92125_1 and EHJ93976_1 and EHJ93977_1 and EHJ93978_1
   MetaNetX MNXR99887

88. Sn-glycerol-3-phosphoserine transport via ABC system (periplasm)
   ATP [cytosol] + Glycerophosphoserine [periplasm] + H2O [cytosol] -> ADP [cytosol] + Glycerophosphoserine [cytosol] + H+ [cytosol] + Phosphate [cytosol]
   Genes: EHJ92125_1 and EHJ93976_1 and EHJ93977_1 and EHJ93978_1
   MetaNetX MNXR99892

89. D-galactonate transport via proton symport (periplasm)
   D-Galactonate [periplasm] + H+ [periplasm] -> D-Galactonate [cytosol] + H+ [cytosol]
   Rhea 29835, 29836; MetaNetX MNXR99960

90. Galactitol transport via PEP:Pyr PTS (periplasm)
   Galactitol [periplasm] + Phosphoenolpyruvate [cytosol] -> Galactitol 1-phosphate [cytosol] + Pyruvate [cytosol]
   Genes: EHJ91157_1
   MetaNetX MNXR100018

91. D-galacturonate transport via proton symport, reversible (periplasm)
   D-Galacturonate [periplasm] + H+ [periplasm] -> D-Galacturonate [cytosol] + H+ [cytosol]
   Genes: EHJ92856_1 and EHJ93393_1 and EHJ93395_1
   MetaNetX MNXR100020

92. D-galactose transport via ABC system (periplasm), EC 3.6.3.17
   ATP [cytosol] + D-Galactose [periplasm] + H2O [cytosol] -> ADP [cytosol] + D-Galactose [cytosol] + H+ [cytosol] + Phosphate [cytosol]
   Genes: EHJ94640_1 or EHJ94896_1
   MetaNetX MNXR100023

93. D-glucosamine transport via PEP:Pyr PTS (periplasm)
   D-Glucosamine [periplasm] + Phosphoenolpyruvate [cytosol] -> D-Glucosamine 6-phosphate [cytosol] + Pyruvate [cytosol]
   Genes: EHJ91157_1
   MetaNetX MNXR100034

94. Glycaldehyde transport via ABC system  periplasm
   ATP [cytosol] + Glycolaldehyde [periplasm] + H2O [cytosol] -> ADP [cytosol] + Glycolaldehyde [cytosol] + H+ [cytosol] + Phosphate [cytosol]
   Genes: EHJ94604_1

95. D-glucuronate transport via proton symport, reversible (periplasm)
   D-Glucuronate [periplasm] + H+ [periplasm] -> D-Glucuronate [cytosol] + H+ [cytosol]
   Genes: EHJ92856_1 and EHJ93393_1 and EHJ93395_1
   Rhea 28955, 28956; MetaNetX MNXR100234

96. D-glucose transport via ABC system (periplasm), EC 3.6.3.17
   ATP [cytosol] + D-Glucose [periplasm] + H2O [cytosol] -> ADP [cytosol] + D-Glucose [cytosol] + H+ [cytosol] + Phosphate [cytosol]
   Genes: EHJ94896_1 or (EHJ93164_1 and EHJ93165_1 and EHJ93166_1 and EHJ93167_1)
   MetaNetX MNXR100236

97. D-glucose transport via PEP:Pyr PTS (periplasm)
   D-Glucose [periplasm] + Phosphoenolpyruvate [cytosol] -> D-Glucose 6-phosphate [cytosol] + Pyruvate [cytosol]
   Genes: EHJ91157_1
   MetaNetX MNXR100237

98. L-glutamine transport via ABC system (periplasm), EC 3.6.3.21
   ATP [cytosol] + L-Glutamine [periplasm] + H2O [cytosol] -> ADP [cytosol] + L-Glutamine [cytosol] + H+ [cytosol] + Phosphate [cytosol]
   Genes: (EHJ92686_1 and EHJ94674_1) or (EHJ94271_1 and EHJ94272_1 and EHJ94273_1)
   Rhea 29895, 29896; MetaNetX MNXR100258

99. L-glutamate transport via ABC system (periplasm), EC 3.6.3.21
   ATP [cytosol] + L-Glutamate [periplasm] + H2O [cytosol] -> ADP [cytosol] + L-Glutamate [cytosol] + H+ [cytosol] + Phosphate [cytosol]
   Genes: EHJ94273_1 or EHJ94762_1 or EHJ94763_1 or (EHJ92688_1 and EHJ94762_1) or (EHJ92688_1 and EHJ94763_1) or (EHJ94442_1 and EHJ94443_1 and EHJ94444_1 and EHJ94445_1)
   Rhea 29035, 29036; MetaNetX MNXR100299

100. L-glutamate transport via proton symport, reversible (periplasm)
   L-Glutamate [periplasm] + H+ [periplasm] -> L-Glutamate [cytosol] + H+ [cytosol]
   Genes: EHJ94382_1 and EHJ94383_1
   MetaNetX MNXR100300

101. Na+/glutamate symport (periplasm)
   L-Glutamate [periplasm] + Sodium [periplasm] -> L-Glutamate [cytosol] + Sodium [cytosol]
   Genes: EHJ94382_1 and EHJ94383_1
   Rhea 29031, 29032; MetaNetX MNXR100285

102. Sn-Glycerol 2-phosphate transport via ABC system (periplasm)
   ATP [cytosol] + Glycerol 2-phosphate [periplasm] + H2O [cytosol] -> ADP [cytosol] + Glycerol 2-phosphate [cytosol] + H+ [cytosol] + Phosphate [cytosol]
   Genes: EHJ92125_1 and EHJ93976_1 and EHJ93977_1 and EHJ93978_1
   Rhea 34759, 34760; MetaNetX MNXR100318

103. Sn-Glycerol 3-phosphate transport via ABC system (periplasm), EC 3.6.3.20
   ATP [cytosol] + Glycerol 3-phosphate [periplasm] + H2O [cytosol] -> ADP [cytosol] + Glycerol 3-phosphate [cytosol] + H+ [cytosol] + Phosphate [cytosol]
   Genes: EHJ92125_1 and EHJ93976_1 and EHJ93977_1 and EHJ93978_1
   Rhea 21668, 21669; MetaNetX MNXR100320

104. Glycolate transport via proton symport, reversible (periplasm)
   Glycolate [periplasm] + H+ [periplasm] -> Glycolate [cytosol] + H+ [cytosol]
   Rhea 29411, 29412; MetaNetX MNXR100334

105. Glycerol transport via channel (periplasm)
   Glycerol [cytosol] <-> Glycerol [periplasm]
   Genes: none (spontaneous)
   Rhea 29675, 29676; MetaNetX MNXR100343

106. Glycine transport in via sodium symport (periplasm)
   Glycine [periplasm] + Sodium [periplasm] -> Glycine [cytosol] + Sodium [cytosol]
   Genes: EHJ92446_1 or EHJ92816_1
   MetaNetX MNXR100351

107. Guanosine transport out via proton antiport (periplasm)
   Guanosine [cytosol] + H+ [periplasm] -> Guanosine [periplasm] + H+ [cytosol]
   Genes: EHJ91081_1

108. H2O transport via diffusion (periplasm)
   H2O [periplasm] <-> H2O [cytosol]
   Genes: none (spontaneous)
   Rhea 29667, 29668; MetaNetX MNXR98641

109. Hydrogen transport diffusion (periplasm)
   Hydrogen [periplasm] <-> Hydrogen [cytosol]
   Genes: EHJ92337_1 (can also be spontaneous)
   MetaNetX MNXR100495

110. S 3 Hydroxyacetylthio acid transport diffusion C40   periplasm
   3 Hydroxy 4 acetylthiobutanoic acid [periplasm] <-> 3 Hydroxy 4 acetylthiobutanoic acid [cytosol]

111. Hexanoate transport via proton symport, reversible (periplasm)
   H+ [periplasm] + Hexanoate (n-C6:0) [periplasm] -> H+ [cytosol] + Hexanoate (n-C6:0) [cytosol]
   Genes: EHJ92981_1
   MetaNetX MNXR100622

112. L-histidine transport via ABC system (periplasm), EC 3.6.3.21
   ATP [cytosol] + H2O [cytosol] + L-Histidine [periplasm] -> ADP [cytosol] + H+ [cytosol] + L-Histidine [cytosol] + Phosphate [cytosol]
   Genes: (EHJ92461_1 and EHJ92462_1) or (EHJ92461_1 and EHJ92462_1 and EHJ94511_1) or (EHJ92461_1 and EHJ94511_1 and EHJ94512_1) or (EHJ92461_1 and EHJ92462_1 and EHJ92464_1 and EHJ94511_1) or (EHJ94442_1 and EHJ94443_1 and EHJ94444_1 and EHJ94445_1) or (EHJ94088_1 and EHJ94089_1 and EHJ94090_1 and EHJ94091_1 and EHJ94093_1)
   Rhea 29891, 29892; MetaNetX MNXR100644

113. L-homoserineserine efflux via proton symport
   H+ [periplasm] + L-Homoserine [cytosol] -> H+ [cytosol] + L-Homoserine [periplasm]
   Genes: EHJ91484_1
   Rhea 29003, 29004; MetaNetX MNXR100676

114. Citrate transport via sodium symport  periplasm
   Isocitrate [periplasm] + Sodium [periplasm] -> Isocitrate [cytosol] + Sodium [cytosol]
   Genes: EHJ94406_1 and EHJ94475_1 and EHJ94476_1

115. Isocitrate transport periplasm
   Isocitrate [periplasm] -> Isocitrate [cytosol]
   Genes: EHJ94474_1 and EHJ94476_1
   MetaNetX MNXR100788

116. L-isoleucine transport via ABC system (periplasm)
   ATP [cytosol] + H2O [cytosol] + L-Isoleucine [periplasm] -> ADP [cytosol] + H+ [cytosol] + L-Isoleucine [cytosol] + Phosphate [cytosol]
   Genes: EHJ91145_1 or (EHJ91144_1 and EHJ91457_1) or (EHJ91145_1 and EHJ91460_1) or (EHJ91457_1 and EHJ91460_1) or (EHJ91458_1 and EHJ91460_1 and EHJ92565_1) or (EHJ91144_1 and EHJ91457_1 and EHJ91460_1 and EHJ94091_1) or (EHJ94442_1 and EHJ94443_1 and EHJ94444_1 and EHJ94445_1)
   Rhea 29819, 29820; MetaNetX MNXR100821

117. Indole transport via proton symport, irreversible (periplasm)
   H+ [periplasm] + Indole [periplasm] -> H+ [cytosol] + Indole [cytosol]
   Genes: EHJ93203_1 or (EHJ91152_1 and EHJ93204_1) or (EHJ92362_1 and EHJ93203_1) or (EHJ93202_1 and EHJ93203_1) or (EHJ91152_1 and EHJ92362_1 and EHJ93204_1)
   Rhea 29227, 29228; MetaNetX MNXR100835

118. Na+/myo-inositol symporter (periplasm)
   Myo-Inositol [periplasm] + Sodium [periplasm] -> Myo-Inositol [cytosol] + Sodium [cytosol]
   Genes: EHJ92134_1
   MetaNetX MNXR100840

119. Inosine transport out via proton antiport (perisplasm)
   H+ [periplasm] + Inosine [cytosol] -> H+ [cytosol] + Inosine [periplasm]
   Genes: EHJ91081_1

120. Lactose transport via proton aniport (periplasm)
   H+ [periplasm] + Lactose [cytosol] -> H+ [cytosol] + Lactose [periplasm]
   Genes: EHJ91081_1 or EHJ94327_1
   Rhea 28863, 28864; MetaNetX MNXR101026

121. L-leucine transport via ABC system (periplasm)
   ATP [cytosol] + H2O [cytosol] + L-Leucine [periplasm] -> ADP [cytosol] + H+ [cytosol] + L-Leucine [cytosol] + Phosphate [cytosol]
   Genes: EHJ91145_1 or (EHJ91144_1 and EHJ91457_1) or (EHJ91145_1 and EHJ91460_1) or (EHJ91457_1 and EHJ91460_1) or (EHJ91458_1 and EHJ91460_1 and EHJ92565_1) or (EHJ91144_1 and EHJ91457_1 and EHJ91460_1 and EHJ94091_1) or (EHJ94442_1 and EHJ94443_1 and EHJ94444_1 and EHJ94445_1) or (EHJ94088_1 and EHJ94089_1 and EHJ94090_1 and EHJ94091_1 and EHJ94093_1)
   Rhea 29807, 29808; MetaNetX MNXR101054

122. Maltohexaose transport via ABC system (periplasm)
   ATP [cytosol] + H2O [cytosol] + Maltohexaose [periplasm] -> ADP [cytosol] + H+ [cytosol] + Maltohexaose [cytosol] + Phosphate [cytosol]
   Genes: EHJ93214_1
   MetaNetX MNXR101353

123. D-mannose transport via PEP:Pyr PTS (periplasm)
   D-Mannose [periplasm] + Phosphoenolpyruvate [cytosol] -> D-Mannose 6-phosphate [cytosol] + Pyruvate [cytosol]
   Genes: EHJ91157_1
   MetaNetX MNXR101401

124. Cytosine transport in via proton symport  periplasm
   5-Methylcytosine [periplasm] + H+ [periplasm] -> 5-Methylcytosine [cytosol] + H+ [cytosol]
   Genes: EHJ94760_1

125. Melibiose transport in via antiport (periplasm)
   H+ [periplasm] + Melibiose [cytosol] -> H+ [cytosol] + Melibiose [periplasm]
   Genes: EHJ91081_1 or EHJ94327_1
   MetaNetX MNXR138588

126. Methanol reversible transport via diffusion (periplasm)
   Methanol [periplasm] <-> Methanol [cytosol]
   Genes: none (spontaneous)
   Rhea 34871, 34872; MetaNetX MNXR101464

127. D-methionine transport via ABC system (periplasm)
   ATP [cytosol] + H2O [cytosol] + D-Methionine [periplasm] -> ADP [cytosol] + H+ [cytosol] + D-Methionine [cytosol] + Phosphate [cytosol]
   Genes: EHJ91928_1 or (EHJ91928_1 and EHJ91930_1) or (EHJ91929_1 and EHJ93808_1)
   Rhea 29767, 29768; MetaNetX MNXR101472

Subsystem: Transport, Inner Membrane